SRR9206387.asm1 (Gibbons-Lab/2021_microbiome_course_data): Citric Acid Cycle
Organism: an organism or community that the file does not name
17 reactions and 23 genes.
The model file names no subsystems; reactions are grouped by the subsystem or pathway that their identifiers have in BiGG, VMH, KEGG or MetaCyc, so a group may be only a fragment of its pathway.

1. Oxoglutarate dehydrogenase (dihydrolipoamide S-succinyltransferase) (AKGDb), EC 2.3.1.61
   CoA + S Succinyldihydrolipoamide -> Dihydrolipoamide + Succinyl-CoA  (cytosol)
   Genes: k141_35_82

2. Succinyl-CoA synthetase (ADP-forming) (SUCOAS), EC 6.2.1.5
   ATP + CoA + Succinate <-> ADP + Phosphate + Succinyl-CoA  (cytosol)
   Genes: k141_63_11 or (k141_65_17 and k141_65_18)

3. FRD, EC 1.3.5.1
   FADH2 + Fumarate -> FAD + Succinate  (cytosol)
   Genes: k141_63_15

4. Fumarate reductase (FRD2)
   Fumarate + Menaquinol 8 -> Menaquinone 8 + Succinate  (cytosol)
   Genes: k141_63_15 or k141_63_73

5. Fumarate reductase (FRD3), EC 1.3.99.1
   2-Demethylmenaquinol 8 + Fumarate -> 2-Demethylmenaquinone 8 + Succinate  (cytosol)
   Genes: k141_63_15 or k141_63_73

6. Fumarase (FUM), EC 4.2.1.2
   Fumarate + H2O <-> L-Malate  (cytosol)
   Genes: k141_46_92 or k141_80_145

7. Malate dehydrogenase (MDH), EC 1.1.1.299, 1.1.1.37
   L-Malate + NAD+ <-> H+ + NADH + Oxaloacetate  (cytosol)
   Genes: k141_42_11

8. Citrate synthase (CS), EC 2.3.3.1, 2.3.3.16, 2.3.3.3
   Acetyl-CoA + H2O + Oxaloacetate -> Citrate + CoA + H+  (cytosol)
   Genes: k141_72_302

9. Aconitate hydratase (ACONT), EC 4.2.1.3
   Citrate <-> Isocitrate  (cytosol)
   Genes: k141_72_304 or (k141_66_89 and k141_66_91)

10. Aconitase (half-reaction B, Isocitrate hydro-lyase) (ACONTb), EC 4.2.1.3
   Cis-Aconitate + H2O <-> Isocitrate  (cytosol)
   Genes: k141_72_304

11. Isocitrate dehydrogenase (NADP) (ICDHyr), EC 1.1.1.42
   Isocitrate + NADP+ <-> 2-Oxoglutarate + CO2 + NADPH  (cytosol)
   Genes: k141_72_303

12. 2-Oxogluterate dehydrogenase (AKGDH), EC 1.2.1.52, 1.2.4.2, 1.8.1.4, 2.3.1.61
   2-Oxoglutarate + CoA + NAD+ -> CO2 + NADH + Succinyl-CoA  (cytosol)
   Genes: k141_35_80 or k141_63_13 or k141_67_123 or (k141_35_80 and k141_63_13) or (k141_35_82 and k141_63_13) or (k141_35_82 and k141_70_92)

13. MNXR84838 (KGD2)
   2-Oxoglutarate + CoA + 2 Oxidized ferredoxin -> CO2 + 2 Reduced ferredoxin + H+ + Succinyl-CoA  (cytosol)
   Genes: k141_31_34 and k141_31_35

14. 2 oxoglutarate decarboxylase (OXGDC), EC 4.1.1.71
   2-Oxoglutarate + H+ -> CO2 + Succinic semialdehyde  (cytosol)
   Genes: k141_66_42 or k141_70_55

15. Aconitase (half-reaction A, Citrate hydro-lyase) (ACONTa), EC 4.2.1.3
   Citrate <-> Cis-Aconitate + H2O  (cytosol)
   Genes: k141_72_304

16. Citrate lyase (CITL), EC 4.1.3.6
   Citrate -> Acetate + Oxaloacetate  (cytosol)
   Genes: k141_77_95

17. Succinate dehydrogenase (SUCD1), EC 1.3.5.1
   FADH2 + Fumarate -> FAD + Succinate  (cytosol)
   Genes: k141_63_15 or k141_63_73